A KEGG organism pathway
Organism: Corylus avellana (European hazelnut) (Eukaryotes > Plants > Eudicots > Birch family) (part 7 of 12)
Genes are placed on KEGG's reference pathway by orthology. The organism may not use every step.

Reaction sequence 116 (genes listed for only part of it)
3. (Gal)2 (GlcNAc)2 (S)2 <=> (Gal)1 (GlcNAc)2 (S)2. G01977 + H2O <=> G13073 + D-Galactose (R07807, EC 3.2.1.23). Catalysed by beta-galactosidase: BGAL17 (132186570).
4. (Gal)1 (GlcNAc)2 (S)2 <=> (Gal)1 (GlcNAc)2 (S)1. Reaction R07808. No gene is listed for this step.
5. (Gal)1 (GlcNAc)2 (S)1 <=> (Gal)1 (GlcNAc)1 (S)1. G13074 + H2O <=> G01391 + N-Acetyl-D-glucosamine (R07809, EC 3.2.1.52). Catalysed by hexosaminidase: HEXO3 (132165373), HEXO2 (132167497), HEXO1 (132186731).
- Alternative to steps 4-5: (Gal)1 (GlcNAc)2 (S)2 <=> (Gal)1 (GlcNAc)1 (S)1. G13073 + H2O <=> G01391 + N-Acetyl-D-glucosamine 6-sulfate (R07810, EC 3.2.1.52). Catalysed by hexosaminidase: HEXO3, HEXO2, HEXO1.

Reaction sequence 117 (genes listed for only part of it)
1. Betaine <=> N,N-Dimethylglycine. Reaction R13016. No gene is listed for this step.
2. N,N-Dimethylglycine <=> Sarcosine. Reaction R01564 or R01565 or R13028. No gene is listed for this step.
3. Sarcosine <=> Glycine. Sarcosine + H2O + Oxygen <=> Glycine + Formaldehyde + Hydrogen peroxide (R00610, EC 1.5.3.1). Catalysed by sarcosine oxidase / L-pipecolate oxidase: 132190092, 132190516.
4. Glycine <=> L-Serine. Reaction R00945 (SHM1, 132177390, 132177400, SHM4, 132180061, SHM3, 132184607, 132189422), as in step 6 of reaction sequence 14.
5. L-Serine <=> Pyruvate. L-Serine <=> Pyruvate + Ammonia (R00220, EC 4.3.1.19). Catalysed by threonine dehydratase: OMR1 (132161878).

Reaction sequence 118 (genes listed for only part of it)
1. C22970 <=> C22971. C22970 + H2O <=> C22971 + Hexadecanoic acid (R13398, EC 3.-.-.-). Catalysed by GPI inositol-deacylase: 132180491.
2. C22971 <=> C22963. C22971 + H2O <=> C22963 + Ethanolamine phosphate (R13399, EC 3.1.-.-). Catalysed by ethanolamine phosphate phosphodiesterase: 132167438, 132180496.
3. C22963 <=> C22964. C22963 + H2O <=> C22964 + Unsaturated fatty acid (R13394, EC 3.1.1.-). Catalysed by post-GPI attachment to proteins factor 3: 132176631, 132182922.
4. C22964 <=> C22965. Reaction R13396. No gene is listed for this step.

Reaction sequence 119 (genes listed for only part of it)
1. 1-Phosphatidyl-D-myo-inositol <=> 1-Phosphatidyl-1D-myo-inositol 4-phosphate. ATP + 1-Phosphatidyl-D-myo-inositol <=> ADP + 1-Phosphatidyl-1D-myo-inositol 4-phosphate (R03361, EC 2.7.1.67). Catalysed by phosphatidylinositol 4-kinase A: 132168097; phosphatidylinositol 4-kinase B: 132166509.
2. 1-Phosphatidyl-1D-myo-inositol 4-phosphate <=> 1-Phosphatidyl-D-myo-inositol 4,5-bisphosphate. ATP + 1-Phosphatidyl-1D-myo-inositol 4-phosphate <=> ADP + 1-Phosphatidyl-D-myo-inositol 4,5-bisphosphate (R03469, EC 2.7.1.68). Catalysed by 1-phosphatidylinositol-4-phosphate 5-kinase: 132161716, 132161917, 132165112, 132169873, 132176580, PIP5K2 (132184962), PIP5K6 (132189481), PIP5K9 (132191508).
3. 1-Phosphatidyl-D-myo-inositol 4,5-bisphosphate <=> D-myo-Inositol 1,4,5-trisphosphate. Reaction R03435. No gene is listed for this step.
4. D-myo-Inositol 1,4,5-trisphosphate <=> 1D-myo-Inositol 1,3,4,5-tetrakisphosphate. Reaction R03433. No gene is listed for this step.

Reaction sequence 120 (genes listed for only part of it)
1. Choline <=> Choline phosphate. ATP + Choline <=> ADP + Choline phosphate (R01021, EC 2.7.1.32). Catalysed by choline/ethanolamine kinase: 132167805, 132184242.
2. Choline phosphate <=> CDP-choline. CTP + Choline phosphate <=> Diphosphate + CDP-choline (R01890, EC 2.7.7.15). Catalysed by choline-phosphate cytidylyltransferase: 132171770, 132180362.
3. CDP-choline <=> Phosphatidylcholine. Reaction R01321. No gene is listed for this step.

Reaction sequence 121 (genes listed for only part of it)
1. Phosphatidate <=> CDP-diacylglycerol. CTP + Phosphatidate <=> Diphosphate + CDP-diacylglycerol (R01799, EC 2.7.7.41). Catalysed by phosphatidate cytidylyltransferase: CDS2 (132171085), 132190075.
2. CDP-diacylglycerol <=> Phosphatidylserine. Reaction R01800. No gene is listed for this step.
3. Phosphatidylserine <=> Phosphatidylethanolamine. Phosphatidylserine <=> Phosphatidylethanolamine + CO2 (R02055, EC 4.1.1.65). Catalysed by phosphatidylserine decarboxylase: PSD1 (132175871), 132178107.

Reaction sequence 122
1. Starch <=> D-Glucose 1-phosphate. Starch + Orthophosphate <=> Amylose + D-Glucose 1-phosphate (R02111, EC 2.4.1.1). Catalysed by glycogen phosphorylase: PHS2 (132163421), 132180478; 4-alpha-glucanotransferase: DPE2 (132161819), DPE1 (132166378).
2. D-Glucose 1-phosphate <=> D-Glucose 6-phosphate (R08639, EC 5.4.2.2). Catalysed by phosphoglucomutase: 132180068, PGM (132180914).

Further reactions
- trans-Hex-2-enoyl-CoA <=> Hexanoyl-CoA. trans-Hex-2-enoyl-CoA + NADPH + H+ <=> Hexanoyl-CoA + NADP+ (R06985, EC 1.3.1.38). Catalysed by mitochondrial enoyl-[acyl-carrier protein] reductase / trans-2-enoyl-CoA reductase: 132164313.
- trans-Oct-2-enoyl-CoA <=> Octanoyl-CoA. Octanoyl-CoA + NADP+ <=> trans-Oct-2-enoyl-CoA + NADPH + H+ (R03776, EC 1.3.1.38). Catalysed by mitochondrial enoyl-[acyl-carrier protein] reductase / trans-2-enoyl-CoA reductase: 132164313.
- trans-Dec-2-enoyl-CoA <=> Decanoyl-CoA. Decanoyl-CoA + NADP+ <=> trans-Dec-2-enoyl-CoA + NADPH + H+ (R04753, EC 1.3.1.38). Catalysed by mitochondrial enoyl-[acyl-carrier protein] reductase / trans-2-enoyl-CoA reductase: 132164313.
- 2-trans-Dodecenoyl-CoA <=> Lauroyl-CoA. Lauroyl-CoA + NADP+ <=> 2-trans-Dodecenoyl-CoA + NADPH + H+ (R03856, EC 1.3.1.38). Catalysed by mitochondrial enoyl-[acyl-carrier protein] reductase / trans-2-enoyl-CoA reductase: 132164313.
- trans-Tetradec-2-enoyl-CoA <=> Tetradecanoyl-CoA. Tetradecanoyl-CoA + NADP+ <=> trans-Tetradec-2-enoyl-CoA + NADPH + H+ (R03989, EC 1.3.1.38). Catalysed by mitochondrial enoyl-[acyl-carrier protein] reductase / trans-2-enoyl-CoA reductase: 132164313.
- trans-Hexadec-2-enoyl-CoA <=> Palmitoyl-CoA. Palmitoyl-CoA + NADP+ <=> trans-Hexadec-2-enoyl-CoA + NADPH + H+ (R01278, EC 1.3.1.38). Catalysed by mitochondrial enoyl-[acyl-carrier protein] reductase / trans-2-enoyl-CoA reductase: 132164313.
- Zymosterol <=> Fecosterol. S-Adenosyl-L-methionine + Zymosterol <=> S-Adenosyl-L-homocysteine + Fecosterol (R04427, EC 2.1.1.41). Catalysed by sterol 24-C-methyltransferase: SMT1, 132173586.
- Succinate semialdehyde <=> 4-Hydroxybutanoic acid. 4-Hydroxybutanoic acid + NADP+ <=> Succinate semialdehyde + H+ + NADPH (R09281, EC 1.1.1.-). Catalysed by glyoxylate/succinic semialdehyde reductase: GLYR1, GLYR2.
- Vindoline + Catharanthine <=> 3',4'-Anhydrovinblastine (R05858). Catalysed by peroxidase PRX1: 132184430, 132184432.
- Citrate <=> Acetyl-CoA. ATP + Citrate + CoA <=> ADP + Orthophosphate + Acetyl-CoA + Oxaloacetate (R00352, EC 2.3.3.8). Catalysed by ATP citrate (pro-S)-lyase: 132166227, 132170275, 132170276, 132179086, 132181512.
- 2-Oxoglutarate <=> L-Glutamate. L-Glutamate + NADP+ + H2O <=> 2-Oxoglutarate + Ammonia + NADPH + H+ (R00248, EC 1.4.1.3, 1.4.1.4). Catalysed by glutamate dehydrogenase (NAD(P)+): 132173946, 132174161, 132189428, 132192014; glutamate dehydrogenase (NADP+): 132186632.
- Isopentenyl phosphate <=> Isopentenyl diphosphate. ATP + Isopentenyl phosphate <=> ADP + Isopentenyl diphosphate (R10093, EC 2.7.4.26). Catalysed by isopentenyl phosphate kinase: 132177343.
- (S)-2,3-Epoxysqualene <=> beta-Amyrin (R06469, EC 5.4.99.39). Catalysed by beta-amyrin synthase: 132166930, 132170762, 132178134, 132178794, 132178822, 132186675, 132186677, 132186893, 132186894, 132187907.
- beta-Amyrin <=> Oleanolic acid. beta-Amyrin + 3 Oxygen + 3 [Reduced NADPH---hemoprotein reductase] <=> Oleanolic acid + 3 [Oxidized NADPH---hemoprotein reductase] + 4 H2O (R10924, EC 1.14.14.126). Catalysed by beta-amyrin 28-monooxygenase: 132175679, 132176092, 132183579, 132184488, 132185693, 132189479, 132189482, 132190357, 132190428, 132190436, 132190472.
- Dodecanoyl-[acyl-carrier protein] <=> Dodecanoic acid. Dodecanoyl-[acyl-carrier protein] + H2O <=> Acyl-carrier protein + Dodecanoic acid (R04014, EC 3.1.2.14, 3.1.2.21). Catalysed by fatty acyl-ACP thioesterase B: FATB (132165515), 132176275, 132188490.
- (+)-Pinoresinol <=> Lariciresinol. Lariciresinol + NADP+ <=> (+)-Pinoresinol + NADPH + H+ (R10225, EC 1.23.1.1). Catalysed by pinoresinol/lariciresinol reductase: 132175489, 132175736, 132175890, 132176272.
- Lariciresinol <=> Secoisolariciresinol. Secoisolariciresinol + NADP+ <=> Lariciresinol + NADPH + H+ (R10226, EC 1.23.1.2). Catalysed by pinoresinol/lariciresinol reductase: 132175489, 132175736, 132175890, 132176272.
- Xylitol <=> D-Xylulose. Xylitol + NAD+ <=> D-Xylulose + NADH + H+ (R01896, EC 1.1.1.14). Catalysed by L-iditol 2-dehydrogenase: 132181067, 132181437.
- D-Xylulose <=> D-Xylulose 5-phosphate. ATP + D-Xylulose <=> ADP + D-Xylulose 5-phosphate (R01639, EC 2.7.1.17). Catalysed by xylulokinase: XK-2 (132184105).
- (GlcNAc)3 (Man)5 (Asn)1 <=> (GlcNAc)3 (Man)3 (Asn)1. G00013 + 2 H2O <=> G00014 + 2 alpha-D-Mannose (R05984, EC 3.2.1.114). Catalysed by alpha-mannosidase II: GMII (132180583).
- (GlcNAc)3 (Man)3 (Asn)1 <=> (GlcNAc)4 (Man)3 (Asn)1. UDP-N-acetyl-D-glucosamine + G00014 <=> UDP + G00015 (R05985, EC 2.4.1.143). Catalysed by alpha-1,6-mannosyl-glycoprotein beta-1,2-N-acetylglucosaminyltransferase: 132181027.
- (GlcNAc)4 (Man)3 (Asn)1 <=> (GlcNAc)5 (Man)3 (Asn)1. UDP-N-acetyl-D-glucosamine + G00015 <=> UDP + G00019 (R05986, EC 2.4.1.144). Catalysed by beta-1,4-mannosyl-glycoprotein beta-1,4-N-acetylglucosaminyltransferase: 132165702, 132179205, 132180915.
- Heparan sulfate <=> (GlcA)2 (GlcN)1 (GlcNAc)1 (LIdoA)1 (S)4. Heparan sulfate + H2O <=> Heparan sulfate + G13034 (R07811, EC 3.2.1.166). Catalysed by heparanase: GUS3 (132165689), 132165733, 132166258, 132173999, 132174640, 132191144.
- (GlcA)2 (GlcN)1 (GlcNAc)1 (S)2 <=> (GlcA)2 (GlcNAc)2 (S)2. Acetyl-CoA + G13037 <=> CoA + G13038 (R07815, EC 2.3.1.78). Catalysed by heparan-alpha-glucosaminide N-acetyltransferase: 132162367, 132170514, 132170681, 132179796, 132179935, 132186602.
- (GlcA)2 (GlcNAc)2 (S)2 <=> (GlcA)2 (GlcNAc)1 (S)2. G13038 + H2O <=> G13039 + N-Acetyl-D-glucosamine (R07816, EC 3.2.1.50). Catalysed by alpha-N-acetylglucosaminidase: CYL1 (132180410).
- 5-Carboxy-2-pentenoyl-CoA <=> (3S)-3-Hydroxyadipyl-CoA. 5-Carboxy-2-pentenoyl-CoA + H2O <=> (3S)-3-Hydroxyadipyl-CoA (R06942, EC 4.2.1.17). Catalysed by enoyl-CoA hydratase: 132168498, ECHIA.
- (3S)-3-Hydroxyadipyl-CoA <=> 3-Oxoadipyl-CoA. (3S)-3-Hydroxyadipyl-CoA + NAD+ <=> 3-Oxoadipyl-CoA + NADH + H+ (R06941, EC 1.1.1.157). Catalysed by 3-hydroxybutyryl-CoA dehydrogenase: 132176392.
- 3,4-Dihydroxy-L-phenylalanine <=> 4,5-seco-Dopa. 3,4-Dihydroxy-L-phenylalanine + Oxygen <=> 4,5-seco-Dopa (R08836, EC 1.13.11.-). Catalysed by 4,5-DOPA dioxygenase extradiol: LIGB (132185844).
- (2S,3R)-3-Hydroxybutane-1,2,3-tricarboxylate <=> Succinate. (2S,3R)-3-Hydroxybutane-1,2,3-tricarboxylate <=> Pyruvate + Succinate (R00409, EC 4.1.3.30). Catalysed by isocitrate/methylisocitrate lyase: ICL.
- Oxaloacetate <=> Phosphoenolpyruvate. ATP + Oxaloacetate <=> ADP + Phosphoenolpyruvate + CO2 (R00341, EC 4.1.1.49). Catalysed by phosphoenolpyruvate carboxykinase (ATP): 132170407, 132189978.
- N-Acetyl-L-citrulline <=> L-Citrulline. N-Acetyl-L-citrulline + H2O <=> Acetate + L-Citrulline (R09107, EC 3.5.1.16). Catalysed by acetylornithine deacetylase: 132174909.
- Indoleglycerol phosphate <=> Indole. Indoleglycerol phosphate <=> Indole + D-Glyceraldehyde 3-phosphate (R02340, EC 4.2.1.20). Catalysed by tryptophan synthase alpha chain: TSA1; tryptophan synthase beta chain: 132168657, 132175523, 132182902; tryptophan synthase beta chain: TSBTYPE2.
- Acetate <=> Acetyl-CoA. ATP + Acetate + CoA <=> AMP + Diphosphate + Acetyl-CoA (R00235, EC 6.2.1.1). Catalysed by acetyl-CoA synthetase: ACS (132180507); acetate/butyrate---CoA ligase: AAE7 (132187487).
- Formate + Tetrahydrofolate <=> 10-Formyltetrahydrofolate. Tetrahydrofolate + Formate + ATP <=> ADP + Orthophosphate + 10-Formyltetrahydrofolate (R00943, EC 6.3.4.3). Catalysed by formate--tetrahydrofolate ligase: THFS (132162897).
- 5,10-Methylenetetrahydrofolate <=> 5-Methyltetrahydrofolate. 5-Methyltetrahydrofolate + NAD+ <=> 5,10-Methylenetetrahydrofolate + NADH + H+ (R07168, EC 1.5.1.54). Catalysed by methylenetetrahydrofolate reductase (NADH): 132177599, 132179482.
- 2-Oxo-3-hydroxy-4-phosphobutanoate <=> O-Phospho-4-hydroxy-L-threonine. O-Phospho-4-hydroxy-L-threonine + 2-Oxoglutarate <=> 2-Oxo-3-hydroxy-4-phosphobutanoate + L-Glutamate (R05085, EC 2.6.1.52). Catalysed by phosphoserine aminotransferase: 132170635.
- Pyridoxine phosphate <=> Pyridoxal phosphate. Pyridoxine phosphate + Oxygen <=> Hydrogen peroxide + Pyridoxal phosphate (R00278, EC 1.4.3.5). Catalysed by pyridoxamine 5'-phosphate oxidase: 132186199.
- D-Glyceraldehyde 3-phosphate <=> 3-Phospho-D-glycerate. D-Glyceraldehyde 3-phosphate + NADP+ + H2O <=> 3-Phospho-D-glycerate + NADPH + H+ (R01058, EC 1.2.1.9). Catalysed by glyceraldehyde-3-phosphate dehydrogenase (NADP+): 132184189.
- 2-trans,6-trans-Farnesal <=> Farnesoic acid. 2-trans,6-trans-Farnesal + NAD+ + H2O <=> Farnesoic acid + NADH + H+ (R08146, EC 1.2.1.3). Catalysed by aldehyde dehydrogenase (NAD+): 132163925, 132164157, 132165481, ALDH3F1, ALDH2B4, 132179192, 132180368, 132181122, ALDH3H1.
- Carbamoyl phosphate <=> N-Carbamoyl-L-aspartate. Carbamoyl phosphate + L-Aspartate <=> Orthophosphate + N-Carbamoyl-L-aspartate (R01397, EC 2.1.3.2). Catalysed by aspartate carbamoyltransferase catalytic subunit: PYRB (132175052).
- N-Carbamoyl-L-aspartate <=> (S)-Dihydroorotate. (S)-Dihydroorotate + H2O <=> N-Carbamoyl-L-aspartate (R01993, EC 3.5.2.3). Catalysed by dihydroorotase: 132180298, PYR4 (132181120).
- (S)-Dihydroorotate <=> Orotate. (S)-Dihydroorotate + Quinone <=> Orotate + Hydroquinone (R01868, EC 1.3.5.2). Catalysed by dihydroorotate dehydrogenase: 132177380, 132178399.
- Orotate + 5-Phospho-alpha-D-ribose 1-diphosphate <=> Orotidine 5'-phosphate. Orotidine 5'-phosphate + Diphosphate <=> Orotate + 5-Phospho-alpha-D-ribose 1-diphosphate (R01870, EC 2.4.2.10). Catalysed by uridine monophosphate synthetase: 132167596.
- Orotidine 5'-phosphate <=> UMP. Orotidine 5'-phosphate <=> UMP + CO2 (R00965, EC 4.1.1.23). Catalysed by uridine monophosphate synthetase: 132167596.
- Starch <=> Maltodextrin. Starch + n H2O <=> (n+1) Maltodextrin (R11261, EC 3.2.1.68). Catalysed by isoamylase: DBE1 (132171482), ISA1 (132183838), ISA3 (132184337).
- L-Threonine <=> 2-Oxobutanoate. L-Threonine <=> 2-Oxobutanoate + Ammonia (R00996, EC 4.3.1.19). Catalysed by threonine dehydratase: OMR1.
- L-Tyrosine <=> Tyramine. L-Tyrosine <=> Tyramine + CO2 (R00736, EC 4.1.1.28). Catalysed by aromatic-L-amino-acid/L-tryptophan decarboxylase: 132165824, AAS, 132169493, 132169494, 132171402, 132171816, 132171964, 132181322.
- (2R)-3-Sulfolactate <=> 3-Sulfopyruvate. (2R)-3-Sulfolactate + NAD+ <=> 3-Sulfopyruvate + NADH + H+ (R07136, EC 1.1.1.37). Catalysed by malate dehydrogenase: 132177094, 132184707, 132187764; malate dehydrogenase: 132170769, MMDH1, MDH.
- O-Phospho-L-homoserine <=> L-Threonine. O-Phospho-L-homoserine + H2O <=> L-Threonine + Orthophosphate (R01466, EC 4.2.3.1). Catalysed by threonine synthase: 132165529, 132188265.
- 8-Amino-7-(carboxyamino)nonanoate <=> Dethiobiotin. 8-Amino-7-(carboxyamino)nonanoate + ATP <=> Dethiobiotin + ADP + Orthophosphate (R12934, EC 6.3.3.3). Catalysed by bifunctional dethiobiotin synthetase / spermidine---8-amino-7-oxononanoate transaminase: BIO1.
- Formononetin <=> 2'-Hydroxyformononetin. Formononetin + [Reduced NADPH---hemoprotein reductase] + Oxygen <=> 2'-Hydroxyformononetin + [Oxidized NADPH---hemoprotein reductase] + H2O (R06560, EC 1.14.14.89, 1.14.14.90). Catalysed by isoflavone/4'-methoxyisoflavone 2'-hydroxylase: 132161606, 132161745, 132162020, 132162127, 132162557, 132175208, 132191356, 132191942, 132192176.
- N-Acetyl-alpha-D-galactosamine 1-phosphate <=> UDP-N-acetyl-D-galactosamine. UTP + N-Acetyl-alpha-D-galactosamine 1-phosphate <=> Diphosphate + UDP-N-acetyl-D-galactosamine (R10183, EC 2.7.7.83). Catalysed by UDP-N-acetylglucosamine/UDP-N-acetylgalactosamine diphosphorylase: 132171221.
- Testosterone <=> Dihydrotestosterone. Dihydrotestosterone + NADP+ <=> Testosterone + NADPH + H+ (R02497, EC 1.3.1.22). Catalysed by 3-oxo-5-alpha-steroid 4-dehydrogenase 3 / polyprenol reductase: 132167778.
- 1D-myo-Inositol 1,3,4,5-tetrakisphosphate <=> 1D-myo-Inositol 1,3,4-trisphosphate. 1D-myo-Inositol 1,3,4,5-tetrakisphosphate + H2O <=> 1D-myo-Inositol 1,3,4-trisphosphate + Orthophosphate (R03430, EC 3.1.3.56). Catalysed by type I inositol polyphosphate 5-phosphatase IP5P1/2: IP5PII (132173895).
- 1D-myo-Inositol 1,3,4-trisphosphate <=> D-myo-Inositol 3,4-bisphosphate. 1D-myo-Inositol 1,3,4-trisphosphate + H2O <=> D-myo-Inositol 3,4-bisphosphate + Orthophosphate (R03427, EC 3.1.3.57). Catalysed by 3'(2'), 5'-bisphosphate nucleotidase / inositol polyphosphate 1-phosphatase: 132166391.
- 1D-myo-Inositol 3-phosphate <=> myo-Inositol. 1D-myo-Inositol 3-phosphate + H2O <=> myo-Inositol + Orthophosphate (R01187, EC 3.1.3.25). Catalysed by myo-inositol-1(or 4)-monophosphatase: IMPL1 (132170994); inositol-phosphate phosphatase / L-galactose 1-phosphate phosphatase: 132170607, 132170673, 132170728; inositol-phosphate phosphatase / L-galactose 1-phosphate phosphatase / histidinol-phosphatase: IMPL2.
- L-Arginine <=> Agmatine. L-Arginine <=> Agmatine + CO2 (R00566, EC 4.1.1.19). Catalysed by arginine decarboxylase: ADC2 (132179601).
- N4-Acetylaminobutanal <=> 4-Acetamidobutanoate. N4-Acetylaminobutanal + NAD+ + H2O <=> 4-Acetamidobutanoate + NADH + H+ (R05050, EC 1.2.1.3). Catalysed by aldehyde dehydrogenase (NAD+): 132163925, 132164157, 132165481, ALDH3F1, ALDH2B4, 132179192, 132180368, 132181122, ALDH3H1; aldehyde dehydrogenase family 7 member A1: ALDH7B4.
- 5-Hydroxy-L-tryptophan <=> Serotonin. 5-Hydroxy-L-tryptophan <=> Serotonin + CO2 (R02701, EC 4.1.1.28). Catalysed by aromatic-L-amino-acid/L-tryptophan decarboxylase: 132165824, AAS, 132169493, 132169494, 132171402, 132171816, 132171964, 132181322.
- 3,4-Dihydroxy-L-phenylalanine <=> Dopamine. 3,4-Dihydroxy-L-phenylalanine <=> Dopamine + CO2 (R02080, EC 4.1.1.28). Catalysed by aromatic-L-amino-acid/L-tryptophan decarboxylase: 132165824, AAS, 132169493, 132169494, 132171402, 132171816, 132171964, 132181322.
- Adenylyl sulfate <=> 3'-Phosphoadenylyl sulfate. ATP + Adenylyl sulfate <=> ADP + 3'-Phosphoadenylyl sulfate (R00509, EC 2.7.1.25). Catalysed by adenylylsulfate kinase: APK3 (132162590), 132179972, 132186098, 132186511, APK4 (132188597); 3'-phosphoadenosine 5'-phosphosulfate synthase: APS1, 132190349.
- 2,5-Dioxopentanoate <=> 2-Oxoglutarate. 2,5-Dioxopentanoate + NADP+ + H2O <=> 2-Oxoglutarate + NADPH + H+ (R00264, EC 1.2.1.3). Catalysed by aldehyde dehydrogenase (NAD+): 132163925, 132164157, 132165481, ALDH3F1, ALDH2B4, 132179192, 132180368, 132181122, ALDH3H1.
- GMP <=> Guanosine. GMP + H2O <=> Guanosine + Orthophosphate (R01227, EC 3.1.3.5). Catalysed by 5'/3'-nucleotidase: 132165395, 132167871, 132188223.
- Canthaxanthin <=> Phoenicoxanthin. Canthaxanthin + 2 Reduced ferredoxin + H+ + Oxygen <=> Phoenicoxanthin + 2 Oxidized ferredoxin + H2O (R07568, EC 1.14.15.24). Catalysed by beta-carotene 3-hydroxylase: 132175240, 132180030.
- Phoenicoxanthin <=> Astaxanthin. Phoenicoxanthin + 2 Reduced ferredoxin + H+ + Oxygen <=> Astaxanthin + 2 Oxidized ferredoxin + H2O (R07572, EC 1.14.15.24). Catalysed by beta-carotene 3-hydroxylase: 132175240, 132180030.
- L-Arogenate <=> L-Tyrosine. L-Arogenate + NADP+ <=> L-Tyrosine + CO2 + NADPH + H+ (R00733, EC 1.3.1.78). Catalysed by arogenate dehydrogenase (NADP+), plant: 132165126, 132166651, 132187311, 132187312.
- alpha-D-Glucose 6-phosphate <=> D-Glucose 1-phosphate. D-Glucose 1-phosphate <=> alpha-D-Glucose 6-phosphate (R00959, EC 5.4.2.2). Catalysed by phosphoglucomutase: 132180068, PGM.
- Phosphatidyl-N-methylethanolamine <=> Phosphatidyl-N-dimethylethanolamine. S-Adenosyl-L-methionine + Phosphatidyl-N-methylethanolamine <=> S-Adenosyl-L-homocysteine + Phosphatidyl-N-dimethylethanolamine (R03424, EC 2.1.1.71). Catalysed by phosphatidyl-N-methylethanolamine N-methyltransferase: PLMT (132188483).
- Phosphatidyl-N-dimethylethanolamine <=> Phosphatidylcholine. S-Adenosyl-L-methionine + Phosphatidyl-N-dimethylethanolamine <=> S-Adenosyl-L-homocysteine + Phosphatidylcholine (R01320, EC 2.1.1.71). Catalysed by phosphatidyl-N-methylethanolamine N-methyltransferase: PLMT.
- L-Glutamate 5-semialdehyde <=> L-Glutamate. L-Glutamate 5-semialdehyde + NADP+ + H2O <=> L-Glutamate + NADPH + H+ (R13148, EC 1.2.1.88). Catalysed by 1-pyrroline-5-carboxylate dehydrogenase: ALDH12A1 (132173843).
- D-Mannose <=> D-Mannose 6-phosphate. ATP + D-Mannose <=> ADP + D-Mannose 6-phosphate (R01326, EC 2.7.1.1). Catalysed by hexokinase: 132164131, 132165572, 132166576, 132186420, 132187332, HXK3.
- Lactosylceramide <=> Globotriaosylceramide. UDP-D-galactose + Lactosylceramide <=> UDP + Globotriaosylceramide (R05960, EC 2.4.1.228). Catalysed by lactosylceramide 4-alpha-galactosyltransferase: 132162065, 132162179, 132171753.
- UDP-glucuronate <=> UDP-D-galacturonate (R01385, EC 5.1.3.6). Catalysed by UDP-glucuronate 4-epimerase: 132174269, GAE5 (132176286), GAE6 (132179161), GAE4 (132188640), GAE1 (132190226), 132190582.
- Hexadecanoic acid <=> Palmitoyl-CoA. ATP + Hexadecanoic acid + CoA <=> AMP + Palmitoyl-CoA + Diphosphate (R01280, EC 6.2.1.3). Catalysed by long-chain-fatty-acid---CoA ligase: 132162158, 132162958, LACS7 (132168931), LACS1 (132171192), LACS4 (132174271), 132177656, 132181096, LACS8 (132181366), LACS9 (132191896).
- Ubiquinone + NADH + H+ => Ubiquinol + NAD+. Ubiquinone + NADH + H+ + 4 H+ <=> Ubiquinol + NAD+ + 4 H+ (R11945, EC 7.1.1.2). Catalysed by NADH dehydrogenase (ubiquinone) Fe-S protein 1: EMB1467 (132181003); NADH dehydrogenase (ubiquinone) Fe-S protein 7: 132183634; NADH dehydrogenase (ubiquinone) Fe-S protein 8: 132167160, 132184243; NADH dehydrogenase (ubiquinone) flavoprotein 1: CI51 (132180090); NADH dehydrogenase (ubiquinone) flavoprotein 2: 132178561; NAD(P)H-quinone oxidoreductase subunit 1: ndhA (30215280); NAD(P)H-quinone oxidoreductase subunit 2: 132180560, ndhB (30215293); NAD(P)H-quinone oxidoreductase subunit 3: ndhC (30215219); NAD(P)H-quinone oxidoreductase subunit 4: 132174117, ndhD (30215275); NAD(P)H-quinone oxidoreductase subunit 4L: ndhE (30215277); NAD(P)H-quinone oxidoreductase subunit 5: ndhF (30215271); NAD(P)H-quinone oxidoreductase subunit 6: ndhG (30215278); NAD(P)H-quinone oxidoreductase subunit H: ndhH (30215281); NAD(P)H-quinone oxidoreductase subunit I: ndhI (30215279); NAD(P)H-quinone oxidoreductase subunit J: ndhJ (30215217); NAD(P)H-quinone oxidoreductase subunit K: ndhK (30215218).
- Ubiquinone + Succinate <=> Ubiquinol + Fumarate (R13223, EC 1.3.5.1). Catalysed by succinate dehydrogenase (ubiquinone) flavoprotein subunit: SDH1-1; succinate dehydrogenase (ubiquinone) iron-sulfur subunit: SDH2-3, SDH2-2.
- D-Ribose 5-phosphate <=> 5-Phospho-alpha-D-ribose 1-diphosphate. ATP + D-Ribose 5-phosphate <=> AMP + 5-Phospho-alpha-D-ribose 1-diphosphate (R01049, EC 2.7.6.1). Catalysed by ribose-phosphate pyrophosphokinase: 132162550, 132174696.
- (Glc)3 (GlcNAc)2 (Man)9 (PP-Dol)1 + Protein asparagine <=> Dolichyl diphosphate + (Glc)3 (GlcNAc)2 (Man)9 (Asn)1. Protein asparagine + G00008 <=> Dolichyl diphosphate + G00009 (R05976, EC 2.4.99.18). Catalysed by dolichyl-diphosphooligosaccharide---protein glycosyltransferase: STT3A (132165505), STT3B (132183610); dolichyl-diphosphooligosaccharide---protein glycosyltransferase subunit 1 (ribophorin I): 132188203, 132189632; dolichyl-diphosphooligosaccharide---protein glycosyltransferase subunit 2 (ribophorin II): HAP6 (132189275); dolichyl-diphosphooligosaccharide---protein glycosyltransferase subunit DAD1/OST2: ATDAD1 (132176467); dolichyl-diphosphooligosaccharide---protein glycosyltransferase subunit DDOST/WBP1: DGL1 (132167015).
- ADP + Orthophosphate <=> ATP + H2O. ATP + H2O <=> ADP + Orthophosphate (R00086, EC 3.6.1.15, 3.6.1.5). Catalysed by apyrase: 132163940, 132179334; nucleoside-triphosphatase: 132171628; apyrase: 132191487.
- Plastoquinol + Oxidized plastocyanin => Plastoquinone + Reduced plastocyanin. Plastoquinol + 2 Oxidized plastocyanin + 2 H+ <=> Plastoquinone + 2 Reduced plastocyanin + 4 H+ (R03817, EC 7.1.1.6). Catalysed by cytochrome b6-f complex iron-sulfur subunit: PETC (132173498).
- Plastoquinone + H2O => Plastoquinol + Oxygen. 2 H2O + 2 Plastoquinone + 4 hn <=> Oxygen + 2 Plastoquinol (R09503, EC 1.10.3.9). Catalysed by photosystem II P680 reaction center D1 protein: psbA (30215183); photosystem II P680 reaction center D2 protein: psbD (30215203).
- Reduced plastocyanin + Oxidized ferredoxin => Oxidized plastocyanin + Reduced ferredoxin. Reduced plastocyanin + Oxidized ferredoxin + hn <=> Oxidized plastocyanin + Reduced ferredoxin (R09542, EC 1.97.1.12). Catalysed by photosystem I P700 chlorophyll a apoprotein A1: psaA (30215211); photosystem I P700 chlorophyll a apoprotein A2: psaB (30215210); photosystem I iron-sulfur center: psaC (30215276).
- D-Ribose 5-phosphate + D-Glyceraldehyde 3-phosphate + L-Glutamine <=> Pyridoxal phosphate. D-Ribose 5-phosphate + D-Glyceraldehyde 3-phosphate + L-Glutamine <=> Pyridoxal phosphate + L-Glutamate + 3 H2O + Orthophosphate (R10089, EC 4.3.3.6). Catalysed by pyridoxal 5'-phosphate synthase pdxS subunit: 132163898, PDX1.2 (132186859); pyridoxal 5'-phosphate synthase pdxT subunit: PDX2 (132163749).
- L-Lysine <=> N6-(L-1,3-Dicarboxypropyl)-L-lysine. N6-(L-1,3-Dicarboxypropyl)-L-lysine + NADP+ + H2O <=> L-Lysine + 2-Oxoglutarate + NADPH + H+ (R00716, EC 1.5.1.8). Catalysed by alpha-aminoadipic semialdehyde synthase: 132165282.
- N6-(L-1,3-Dicarboxypropyl)-L-lysine <=> L-2-Aminoadipate 6-semialdehyde. N6-(L-1,3-Dicarboxypropyl)-L-lysine + NAD+ + H2O <=> L-Glutamate + L-2-Aminoadipate 6-semialdehyde + NADH + H+ (R02313, EC 1.5.1.9). Catalysed by alpha-aminoadipic semialdehyde synthase: 132165282.
- L-2-Aminoadipate 6-semialdehyde <=> L-2-Aminoadipate. L-2-Aminoadipate 6-semialdehyde + NAD+ + H2O <=> L-2-Aminoadipate + NADH + H+ (R03102, EC 1.2.1.31). Catalysed by aldehyde dehydrogenase family 7 member A1: ALDH7B4.
- L-2-Aminoadipate 6-semialdehyde <=> L-2-Aminoadipate. L-2-Aminoadipate 6-semialdehyde + NADP+ + H2O <=> L-2-Aminoadipate + NADPH + H+ (R03103, EC 1.2.1.31). Catalysed by aldehyde dehydrogenase family 7 member A1: ALDH7B4.
- 2-Oxoadipate <=> Glutaryl-CoA. 2-Oxoadipate + CoA + NAD+ <=> Glutaryl-CoA + CO2 + NADH + H+ (R01933, EC 1.2.1.-). Catalysed by dihydrolipoyl dehydrogenase: MTLPD2, 132163379; 2-oxoglutarate dehydrogenase E2 component (dihydrolipoamide succinyltransferase): 132172141, 132174562, 132176142, 132182385.
- Malonyl-[acyl-carrier protein] + Hexadecanoyl-[acp] <=> 3-Oxostearoyl-[acp]. Hexadecanoyl-[acp] + Malonyl-[acyl-carrier protein] <=> 3-Oxostearoyl-[acp] + Acyl-carrier protein + CO2 (R07762, EC 2.3.1.179). Catalysed by 3-oxoacyl-[acyl-carrier-protein] synthase II: FAB1, KASI, 132174809, 132181132.
- 3-Oxostearoyl-[acp] <=> (3R)-3-Hydroxyoctadecanoyl-[acyl-carrier protein]. 3-Oxostearoyl-[acp] + NADPH + H+ <=> (3R)-3-Hydroxyoctadecanoyl-[acyl-carrier protein] + NADP+ (R07763, EC 1.1.1.100). Catalysed by 3-oxoacyl-[acyl-carrier protein] reductase: 132173989, 132177824, 132178241, 132192157, 132192158.
- (3R)-3-Hydroxyoctadecanoyl-[acyl-carrier protein] <=> (2E)-Octadecenoyl-[acp]. (3R)-3-Hydroxyoctadecanoyl-[acyl-carrier protein] <=> (2E)-Octadecenoyl-[acp] + H2O (R07764, EC 2.3.1.-, 4.2.1.-). Catalysed by 3-hydroxyacyl-[acyl-carrier-protein] dehydratase: 132166182, 132178944.
- (2E)-Octadecenoyl-[acp] <=> Octadecanoyl-[acyl-carrier protein]. (2E)-Octadecenoyl-[acp] + NADH + H+ <=> Octadecanoyl-[acyl-carrier protein] + NAD+ (R07765, EC 1.3.1.9). Catalysed by enoyl-[acyl-carrier protein] reductase I: 132163512, 132192133.
- Octadecanoyl-[acyl-carrier protein] <=> Octadecanoic acid. Octadecanoyl-[acyl-carrier protein] + H2O <=> Acyl-carrier protein + Octadecanoic acid (R08163, EC 3.1.2.14). Catalysed by fatty acyl-ACP thioesterase A: FATA (132186963).
- Octanoyl-[acp] <=> Octanoic acid. Octanoyl-[acp] + H2O <=> Acyl-carrier protein + Octanoic acid (R08157, EC 3.1.2.21). Catalysed by fatty acyl-ACP thioesterase B: FATB, 132176275, 132188490.
- Decanoyl-[acp] <=> Decanoic acid. Decanoyl-[acp] + H2O <=> Acyl-carrier protein + Decanoic acid (R08158, EC 3.1.2.21). Catalysed by fatty acyl-ACP thioesterase B: FATB, 132176275, 132188490.
- Tetradecanoyl-[acp] <=> Tetradecanoic acid. Tetradecanoyl-[acp] + H2O <=> Acyl-carrier protein + Tetradecanoic acid (R08159, EC 3.1.2.14). Catalysed by fatty acyl-ACP thioesterase B: FATB, 132176275, 132188490.
- Hexadecanoyl-[acp] <=> Hexadecanoic acid. Hexadecanoyl-[acp] + H2O <=> Acyl-carrier protein + Hexadecanoic acid (R01706, EC 3.1.2.14). Catalysed by fatty acyl-ACP thioesterase B: FATB, 132176275, 132188490.
- Hexadecanoic acid <=> Palmitoyl-CoA. Palmitoyl-CoA + H2O <=> CoA + Hexadecanoic acid (R01274, EC 3.1.2.2, 3.1.2.22). Catalysed by acyl-coenzyme A thioesterase 1/2/4: 132186252; palmitoyl-protein thioesterase: 132173880, 132192081.
- Palmitoyl-CoA + Retinol <=> CoA + Retinyl palmitate (R02367, EC 2.3.1.76). Catalysed by diacylglycerol O-acyltransferase 1: TAG1.
- Retinol <=> Retinal. Retinol + NAD+ <=> Retinal + NADH + H+ (R02124, EC 1.1.1.1). Catalysed by alcohol dehydrogenase: 132174846, 132183949, 132185187; S-(hydroxymethyl)glutathione dehydrogenase / alcohol dehydrogenase: HOT5 (132165797), 132167661, 132168805, 132179190, 132179206, 132189734, 132189779, 132191072, 132191073.
- Links beta-Carotene and Zeaxanthin. beta-Carotene + 4 Reduced ferredoxin + 2 H+ + 2 Oxygen <=> Zeaxanthin + 4 Oxidized ferredoxin + 2 H2O (R09747, EC 1.14.15.24). Catalysed by beta-carotene 3-hydroxylase: 132175240, 132180030.
- Links Retinol and Retinyl ester. Acyl-CoA + Retinol <=> CoA + Retinyl ester (R02366, EC 2.3.1.76). Catalysed by diacylglycerol O-acyltransferase 1: TAG1.
- 11-cis-Retinol <=> 11-cis-Retinyl palmitate. Palmitoyl-CoA + 11-cis-Retinol <=> CoA + 11-cis-Retinyl palmitate (R08381, EC 2.3.1.76). Catalysed by diacylglycerol O-acyltransferase 1: TAG1.
- Retinol <=> Retinal. Retinol + NADP+ <=> Retinal + NADPH + H+ (R08379, EC 1.1.1.300, 1.1.1.-). Catalysed by dehydrogenase/reductase SDR family member 4: IBR1 (132170250).
- Hexadecanoic acid <=> 16-Hydroxypalmitate. Hexadecanoic acid + [Reduced NADPH---hemoprotein reductase] + Oxygen <=> 16-Hydroxypalmitate + [Oxidized NADPH---hemoprotein reductase] + H2O (R09451, EC 1.14.14.80, 1.14.-.-). Catalysed by fatty acid omega-hydroxylase: CYP86A8 (132188754); long-chain fatty acid omega-monooxygenase: CYP704B1 (132177289).
- CoA <=> Acyl-carrier protein. CoA + Apo-[acyl-carrier protein] <=> Adenosine 3',5'-bisphosphate + Acyl-carrier protein (R01625, EC 2.7.8.-). Catalysed by 4'-phosphopantetheinyl transferase: 132167752, 132179960.
- Pantetheine 4'-phosphate <=> Dephospho-CoA. Dephospho-CoA + H2O <=> Pantetheine 4'-phosphate + AMP (R03036, EC 3.6.1.9). Catalysed by ectonucleotide pyrophosphatase/phosphodiesterase family member 1/3: 132166534.

This pathway is Metabolic pathways - Corylus avellana (European hazelnut).
KEGG pathway cave01100
